Mergem of iBsu1103v2 translated to bigg (mergem v1.1.0) (felipeg210303/Bacillus_GEMs_Paper): Cofactor and Prosthetic Group Biosynthesis
Organism: an organism or community that the file does not name
25 reactions and 36 genes.
The model file names no subsystems; reactions are grouped by the subsystem or pathway that their identifiers have in BiGG, VMH, KEGG or MetaCyc, so a group may be only a fragment of its pathway.

1. Biotin synthase (R_BTS4), EC 2.8.1.6
   S-Adenosyl-L-methionine_C15H23N6O5S + S_S + Dethiobiotin_C10H17N2O3 -> L-Methionine_C5H11NO2S + H+_H + BIOT_C10H15N2O3S + 5'-Deoxyadenosine_C10H13N5O3  (cytosol)
   Genes: peg.3023

2. L-glutamate-semialdehyde NADP+ (GLUTRR_h), EC 1.2.1.70
   NADPH_C21H27N7O17P3 + H+_H + L-Glutamyl-tRNA-Glu_C15H19N6O6R <-> NADP_C21H26N7O17P3 + L-Glutamate1-semialdehyde_C5H9NO3 + tRNA-Glu_C10H12N5O3R  (cytosol)
   Genes: peg.2820

3. reduced-riboflavinNADP+ oxidoreductase (FLVR), EC 1.5.1.30
   NADPH_C21H27N7O17P3 + H+_H + Riboflavin_C17H20N4O6 -> NADP_C21H26N7O17P3 + Reduced riboflavin  (cytosol)
   Genes: peg.3816 or peg.783 or peg.387 or peg.566 or peg.548 or peg.1959

4. O-SuccinylbenzoateCoA ligase (AMP-forming) (SUCBZL), EC 6.2.1.26
   ATP_C10H13N5O13P3 + CoA_C21H33N7O16P3S + H+_H + Succinylbenzoate_C11H8O5 -> PPi_H2O7P2 + AMP_C10H13N5O7P + Succinylbenzoyl-CoA_C32H40N7O20P3S  (cytosol)
   Genes: peg.3082

5. ATPnicotinamide-nucleotide adenylyltransferase (NMNAT), EC 2.7.7.18
   ATP_C10H13N5O13P3 + Nicotinamide ribonucleotide <-> NAD_C21H26N7O14P2 + PPi_H2O7P2  (cytosol)
   Genes: peg.2567

6. Uroporphyrinogen-III carboxy-lyase (UPPDC1), EC 4.1.1.37
   4 H+_H + UroporphyrinogenIII_C40H36N4O16 <-> 4 CO2_CO2 + CoproporphyrinogenIII_C36H40N4O8  (cytosol)
   Genes: peg.1012

7. S-Adenosyl-L-methionineuroporphyrin-III C-methyltransferase (UPP3MT), EC 2.1.1.107
   2 S-Adenosyl-L-methionine_C15H23N6O5S + UroporphyrinogenIII_C40H36N4O16 <-> 2 S-Adenosyl-homocysteine_C14H20N6O5S + 2 H+_H + Precorrin 2  (cytosol)
   Genes: peg.329 or peg.1563

8. rxn00418 (R_SERASr), EC 2.7.7.-
   ATP_C10H13N5O13P3 + L-Serine_C3H7NO3 + H+_H -> PPi_H2O7P2 + (L-Seryl)adenylate_C13H19N6O9P  (cytosol)
   Genes: peg.2681

9. L-Aspartate 1-carboxy-lyase (R_ASP1DC), EC 4.1.1.15
   L-Aspartate_C4H6NO4 + H+_H -> CO2_CO2 + beta-Alanine_C3H7NO2  (cytosol)
   Genes: peg.2245

10. (R)-Pantoatebeta-alanine ligase (AMP-forming) (PANTS), EC 6.3.2.1
   ATP_C10H13N5O13P3 + beta-Alanine_C3H7NO2 + Pantoate_C6H11O4 -> PPi_H2O7P2 + AMP_C10H13N5O7P + PAN_C9H16NO5  (cytosol)
   Genes: peg.2246

11. ATPpantothenate 4'-phosphotransferase (R_PNTK), EC 2.7.1.33
   ATP_C10H13N5O13P3 + PAN_C9H16NO5 <-> ADP_C10H13N5O10P2 + 4-phosphopantothenate_C9H16NO8P  (cytosol)
   Genes: peg.2381 or peg.70

12. ATP4-methyl-5-(2-hydroxyethyl)-thiazole 2-phosphotransferase (HETZK), EC 2.7.1.50
   ATP_C10H13N5O13P3 + 4-Methyl-5--2-hydroxyethyl-thiazole_C6H9NOS <-> ADP_C10H13N5O10P2 + 4-Methyl-5--2-phosphoethyl-thiazole_C6H9NO4PS  (cytosol)
   Genes: peg.3835

13. 3,4-Dihydroxy-2-butanone 4-phosphate synthase (R_DB4PS), EC 4.1.99.12
   D-Ribulose5-phosphate_C5H10O8P -> Formate_CHO2 + H+_H + 3-4-dihydroxy-2-butanone4-phosphate_C4H8O6P  (cytosol)
   Genes: peg.2330

14. O-Phospho-4-hydroxy-L-threonine2-oxoglutarate aminotransferase (R_OHPBAT), EC 2.6.1.52
   2-Oxoglutarate_C5H4O5 + 4-(Phosphonooxy)-threonine_C4H9NO7P <-> L-Glutamate_C5H8NO4 + 2-Oxo-3-hydroxy-4-phosphobutanoate_C4H5O8P  (cytosol)
   Genes: peg.1002

15. 7,8-dihydropteroateL-glutamate ligase (ADP-forming) (R_DHFS_1), EC 6.3.2.17
   ATP_C10H13N5O13P3 + L-Glutamate_C5H8NO4 + Dihydropteroate_C14H13N6O3 -> ADP_C10H13N5O10P2 + Phosphate_HO4P + H+_H + Dihydrofolate_C19H19N7O6  (cytosol)
   Genes: peg.2811

16. chorismateL-glutamine aminotransferase (ADCS_c), EC 2.6.1.85
   L-Glutamine_C5H10N2O3 + Chorismate_C10H8O6 <-> L-Glutamate_C5H8NO4 + ADC_C10H10NO5  (cytosol)
   Genes: peg.74 and peg.75

17. 4-amino-4-deoxychorismate pyruvate-lyase (ADCL), EC 4.1.3.38
   ADC_C10H10NO5 -> Pyruvate_C3H3O3 + H+_H + ABEE_C7H6NO2  (cytosol)
   Genes: peg.76

18. Protoporphyrinogen-IXoxygen oxidoreductase (PPPGO), EC 1.3.3.4
   3 O2_O2 + 2 ProtoporphyrinogenIX_C34H38N4O4 <-> 6 H2O_H2O + 2 Protoporphyrin_C34H32N4O4  (cytosol)
   Genes: peg.1014

19. Nicotinamide ribonucleotide phosphohydrolase (NMNR), EC 3.1.3.5
   H2O_H2O + Nicotinamide ribonucleotide -> Phosphate_HO4P + H+_H + N-Ribosylnicotinamide_C11H15N2O5  (cytosol)
   Genes: peg.784 or peg.733

20. Porphobilinogen ammonia-lyase (polymerizing) (HMBS), EC 4.3.1.8
   H2O_H2O + 4 Porphobilinogen_C10H13N2O4 -> 4 NH3_H4N + Hydroxymethylbilane_C40H38N4O17  (cytosol)
   Genes: peg.2818

21. Geranyl-diphosphateisopentenyl-diphosphate geranyltrans-transferase (GRTT), EC 2.5.1.10
   Isopentenyldiphosphate_C5H10O7P2 + Geranyldiphosphate_C10H18O7P2 -> PPi_H2O7P2 + Farnesyldiphosphate_C15H26O7P2  (cytosol)
   Genes: peg.2432

22. Chorismate hydroxymutase (R_ICHORS), EC 5.4.4.2
   Chorismate_C10H8O6 <-> Isochorismate_C10H8O6  (cytosol)
   Genes: peg.3086 or peg.3205

23. L-aspartate oxidase (ASPO6), EC 1.4.3.16
   O2_O2 + L-Aspartate_C4H6NO4 -> H2O2_H2O2 + H+_H + Iminoaspartate_C4H3NO4  (cytosol)
   Genes: peg.2790

24. quinolinate synthase (R_QULNS_1), EC 2.5.1.72
   Glycerone-phosphate_C3H6O6P + Iminoaspartate_C4H3NO4 -> 2 H2O_H2O + Phosphate_HO4P + H+_H + Quinolinate_C7H3NO4  (cytosol)
   Genes: peg.2788

25. 6,7-Dimethyl-8-(1-D-ribityl)lumazine6,7-dimethyl-8-(1-D-ribityl) (R_RBFSb), EC 2.5.1.9
   2 6-7-Dimethyl-8--1-D-ribityllumazine_C13H18N4O6 -> Riboflavin_C17H20N4O6 + 4--1-D-Ribitylamino-5-aminouracil_C9H16N4O6  (cytosol)
   Genes: peg.2331 or peg.2328